Pathway: Biosynthesis of cofactors - Lactobacillus johnsonii FI9785
KEGG pathway ljf01240
Organism: Lactobacillus johnsonii FI9785 (Prokaryotes > Bacteria > Bacilli > Lactobacillus)
Genes are placed on KEGG's reference pathway by orthology. The organism may not use every step.
Class: Pathway map

## Coenzyme A biosynthesis, pantothenate => CoA (module M00120, complete in this genome)
1) Pantothenate => D-4'-Phosphopantothenate. ATP + Pantothenate <=> ADP + D-4'-Phosphopantothenate (R03018, EC 2.7.1.33). Catalysed by type I pantothenate kinase: coaA (FI9785_1608).
2) D-4'-Phosphopantothenate => (R)-4'-Phosphopantothenoyl-L-cysteine. CTP + D-4'-Phosphopantothenate + L-Cysteine <=> CMP + Diphosphate + (R)-4'-Phosphopantothenoyl-L-cysteine (R04231, EC 6.3.2.5). Catalysed by phosphopantothenoylcysteine decarboxylase / phosphopantothenate---cysteine ligase: coaBC (FI9785_1306).
3) (R)-4'-Phosphopantothenoyl-L-cysteine => Pantetheine 4'-phosphate. (R)-4'-Phosphopantothenoyl-L-cysteine <=> Pantetheine 4'-phosphate + CO2 (R03269, EC 4.1.1.36). Catalysed by phosphopantothenoylcysteine decarboxylase / phosphopantothenate---cysteine ligase: coaBC.
4) Pantetheine 4'-phosphate => Dephospho-CoA. ATP + Pantetheine 4'-phosphate <=> Diphosphate + Dephospho-CoA (R03035, EC 2.7.7.3). Catalysed by pantetheine-phosphate adenylyltransferase: coaD (FI9785_1206).
5) Dephospho-CoA => CoA. ATP + Dephospho-CoA <=> ADP + CoA (R00130, EC 2.7.1.24). Catalysed by dephospho-CoA kinase: coaE (FI9785_1444).

## C1-unit interconversion, prokaryotes (module M00140, complete in this genome)
1) Tetrahydrofolate => 5,10-Methylenetetrahydrofolate. 5,10-Methylenetetrahydrofolate + Glycine + H2O <=> Tetrahydrofolate + L-Serine (R00945, EC 2.1.2.1). Catalysed by glycine hydroxymethyltransferase: glyA (FI9785_326).
2) 5,10-Methylenetetrahydrofolate <=> 5,10-Methenyltetrahydrofolate. 5,10-Methylenetetrahydrofolate + NADP+ <=> 5,10-Methenyltetrahydrofolate + NADPH (R01220, EC 1.5.1.5). Catalysed by methylenetetrahydrofolate dehydrogenase (NADP+) / methenyltetrahydrofolate cyclohydrolase: folD (FI9785_713), folD (FI9785_964).
3) 5,10-Methenyltetrahydrofolate <=> 10-Formyltetrahydrofolate. 5,10-Methenyltetrahydrofolate + H2O <=> 10-Formyltetrahydrofolate + H+ (R01655, EC 3.5.4.9). Catalysed by methylenetetrahydrofolate dehydrogenase (NADP+) / methenyltetrahydrofolate cyclohydrolase: folD.
4) 10-Formyltetrahydrofolate => Tetrahydrofolate. Tetrahydrofolate + Formate + ATP <=> ADP + Orthophosphate + 10-Formyltetrahydrofolate (R00943, EC 6.3.4.3). Catalysed by formate--tetrahydrofolate ligase: fhs (FI9785_994).

## De novo pyrimidine biosynthesis, glutamine (+ PRPP) => UMP (module M00051, partly present)
1) L-Glutamine => Carbamoyl phosphate. 2 ATP + L-Glutamine + HCO3- + H2O <=> 2 ADP + Orthophosphate + L-Glutamate + Carbamoyl phosphate (R00575, EC 6.3.5.5). Catalysed by carbamoyl-phosphate synthase large subunit: carB (FI9785_923), carB (FI9785_998); carbamoyl-phosphate synthase small subunit: carA (FI9785_922), carA (FI9785_997).
2) Carbamoyl phosphate => N-Carbamoyl-L-aspartate. Carbamoyl phosphate + L-Aspartate <=> Orthophosphate + N-Carbamoyl-L-aspartate (R01397, EC 2.1.3.2). Catalysed by aspartate carbamoyltransferase catalytic subunit: pyrB (FI9785_920).
3) N-Carbamoyl-L-aspartate => (S)-Dihydroorotate. (S)-Dihydroorotate + H2O <=> N-Carbamoyl-L-aspartate (R01993, EC 3.5.2.3). Catalysed by dihydroorotase: pyrC (FI9785_921).
4) (S)-Dihydroorotate => Orotate. (S)-Dihydroorotate + Fumarate <=> Orotate + Succinate (R01867, EC 1.3.98.1). Catalysed by dihydroorotate dehydrogenase (fumarate): pyrD (FI9785_918).
5) Orotate + 5-Phospho-alpha-D-ribose 1-diphosphate => Orotidine 5'-phosphate. Orotidine 5'-phosphate + Diphosphate <=> Orotate + 5-Phospho-alpha-D-ribose 1-diphosphate (R01870, EC 2.4.2.10). Catalysed by orotate phosphoribosyltransferase: pyrE (FI9785_916).
6) Orotidine 5'-phosphate => UMP. Orotidine 5'-phosphate <=> UMP + CO2 (R00965, EC 4.1.1.23). Catalysed by orotidine-5'-phosphate decarboxylase: pyrF (FI9785_917).

## Adenine ribonucleotide biosynthesis, IMP => ADP,ATP (module M00049, partly present)
1) IMP => N6-(1,2-Dicarboxyethyl)-AMP. GTP + IMP + L-Aspartate <=> GDP + Orthophosphate + N6-(1,2-Dicarboxyethyl)-AMP (R01135, EC 6.3.4.4). Catalysed by adenylosuccinate synthase: purA (FI9785_464).
2) N6-(1,2-Dicarboxyethyl)-AMP => AMP. N6-(1,2-Dicarboxyethyl)-AMP <=> Fumarate + AMP (R01083, EC 4.3.2.2). Catalysed by adenylosuccinate lyase: purB (FI9785_465).
3) AMP => ADP. ATP + AMP <=> 2 ADP (R00127, EC 2.7.4.3). Catalysed by adenylate kinase: adk (FI9785_378).
4) ADP => ATP. Reaction R00331. No gene is listed for this step.

## Pyrimidine ribonucleotide biosynthesis, UMP => UDP/UTP,CDP/CTP (module M00052, partly present)
1) UMP <=> UDP. ATP + UMP <=> ADP + UDP (R00158, EC 2.7.4.22). Catalysed by uridylate kinase: pyrH (FI9785_768).
2) UDP <=> UTP. Reaction R00156. No gene is listed for this step.
3) UTP => CTP. ATP + UTP + Ammonia <=> ADP + Orthophosphate + CTP (R00571, EC 6.3.4.2). Catalysed by CTP synthase: pyrG (FI9785_299). Alternatively: ATP + UTP + L-Glutamine + H2O <=> ADP + Orthophosphate + CTP + L-Glutamate (R00573, EC 6.3.4.2). Catalysed by CTP synthase: pyrG.
4) CTP <=> CDP. Reaction R00570. No gene is listed for this step.

## Further reactions
L-Glutamate => L-Glutamyl-tRNA(Glu). tRNA(Glu) + L-Glutamate + ATP <=> L-Glutamyl-tRNA(Glu) + Diphosphate + AMP (R05578, EC 6.1.1.24). Catalysed by nondiscriminating glutamyl-tRNA synthetase: gltX (FI9785_417).
3-Ketoglutaryl-[acp] methyl ester => 3-Hydroxyglutaryl-[acp] methyl ester. 3-Ketoglutaryl-[acp] methyl ester + NADPH + H+ <=> 3-Hydroxyglutaryl-[acp] methyl ester + NADP+ (R10116, EC 1.1.1.100). Catalysed by 3-oxoacyl-[acyl-carrier protein] reductase: fabG (FI9785_1367).
3-Ketopimeloyl-[acp] methyl ester => 3-Hydroxypimeloyl-[acp] methyl ester. 3-Ketopimeloyl-[acp] methyl ester + NADPH + H+ <=> 3-Hydroxypimeloyl-[acp] methyl ester + NADP+ (R10120, EC 1.1.1.100). Catalysed by 3-oxoacyl-[acyl-carrier protein] reductase: fabG.
Riboflavin => FMN. ATP + Riboflavin <=> ADP + FMN (R00549, EC 2.7.1.26). Catalysed by riboflavin kinase / FMN adenylyltransferase: ribC (FI9785_782).
FMN => FAD. ATP + FMN <=> Diphosphate + FAD (R00161, EC 2.7.7.2). Catalysed by riboflavin kinase / FMN adenylyltransferase: ribC.
Adenylyl-[sulfur-carrier protein] => Thiocarboxy-[sulfur-carrier protein]. [Enzyme]-S-sulfanylcysteine + Adenylyl-[sulfur-carrier protein] + Reduced acceptor <=> AMP + Thiocarboxy-[sulfur-carrier protein] + [Enzyme]-cysteine + Acceptor (R07461, EC 2.8.1.4). Catalysed by tRNA uracil 4-sulfurtransferase: thiI (FI9785_1253).
4-Amino-2-methyl-5-(phosphooxymethyl)pyrimidine => 4-Amino-5-hydroxymethyl-2-methylpyrimidine diphosphate. ATP + 4-Amino-2-methyl-5-(phosphooxymethyl)pyrimidine <=> ADP + 4-Amino-5-hydroxymethyl-2-methylpyrimidine diphosphate (R04509, EC 2.7.4.7). Catalysed by hydroxymethylpyrimidine/phosphomethylpyrimidine kinase: thiD (FI9785_1711).
1,4-Dihydroxy-2-naphthoate + all-trans-Polyprenyl diphosphate => Demethylmenaquinol. all-trans-Polyprenyl diphosphate + 1,4-Dihydroxy-2-naphthoate <=> Demethylmenaquinol + Diphosphate + CO2 (R10757, EC 2.5.1.74). Catalysed by 1,4-dihydroxy-2-naphthoate polyprenyltransferase: FI9785_1108, FI9785_1765.
Demethylmenaquinol => Menaquinol. Demethylmenaquinol + S-Adenosyl-L-methionine <=> Menaquinol + S-Adenosyl-L-homocysteine (R09736, EC 2.1.1.163). Catalysed by demethylmenaquinone methyltransferase / 2-methoxy-6-polyprenyl-1,4-benzoquinol methylase: ubiE (FI9785_116).
2-Methoxy-6-all-trans-polyprenyl-1,4-benzoquinol => 5-Methoxy-2-methyl-3-(all-trans-polyprenyl)benzene-1,4-diol. S-Adenosyl-L-methionine + 2-Methoxy-6-all-trans-polyprenyl-1,4-benzoquinol <=> S-Adenosyl-L-homocysteine + 5-Methoxy-2-methyl-3-(all-trans-polyprenyl)benzene-1,4-diol (R09737, EC 2.1.1.201). Catalysed by demethylmenaquinone methyltransferase / 2-methoxy-6-polyprenyl-1,4-benzoquinol methylase: ubiE.
Nicotinate D-ribonucleotide => Deamino-NAD+. ATP + Nicotinate D-ribonucleotide <=> Diphosphate + Deamino-NAD+ (R03005, EC 2.7.7.18). Catalysed by nicotinate-nucleotide adenylyltransferase: nadD (FI9785_1430).
Deamino-NAD+ => NAD+. ATP + Deamino-NAD+ + Ammonia <=> AMP + Diphosphate + NAD+ (R00189, EC 6.3.1.5). Catalysed by NAD+ synthase: nadE (FI9785_1519).
D-Fructose 6-phosphate => D-Mannose 6-phosphate. D-Mannose 6-phosphate <=> D-Fructose 6-phosphate (R00772, EC 5.3.1.8). Catalysed by mannose-6-phosphate isomerase: manA (FI9785_1292).
Dihydropteroate => Dihydrofolate. ATP + Dihydropteroate + L-Glutamate <=> ADP + Orthophosphate + Dihydrofolate (R02237, EC 6.3.2.12, 6.3.2.17). Catalysed by dihydrofolate synthase / folylpolyglutamate synthase: folC (FI9785_1248).
Dihydrofolate <=> Tetrahydrofolate. Tetrahydrofolate + NAD+ <=> Dihydrofolate + NADH + H+ (R00936, EC 1.5.1.3). Catalysed by dihydrofolate reductase: dfrA (FI9785_797).
Dihydrofolate <=> Tetrahydrofolate. Tetrahydrofolate + NADP+ <=> Dihydrofolate + NADPH + H+ (R00939, EC 1.5.1.3). Catalysed by dihydrofolate reductase: dfrA.
D-Glucose 1-phosphate => UDP-glucose. UTP + D-Glucose 1-phosphate <=> Diphosphate + UDP-glucose (R00289, EC 2.7.7.9). Catalysed by UTP--glucose-1-phosphate uridylyltransferase: galU (FI9785_672).
Thiamine => Thiamin diphosphate. ATP + Thiamine <=> AMP + Thiamin diphosphate (R00619, EC 2.7.6.2). Catalysed by thiamine pyrophosphokinase: thiN (FI9785_731).
NAD+ => NADP+. ATP + NAD+ <=> ADP + NADP+ (R00104, EC 2.7.1.23). Catalysed by NAD+ kinase: ppnK (FI9785_1379).
Dihydrofolate <=> Folate. Dihydrofolate + NAD+ <=> Folate + NADH + H+ (R02235, EC 1.5.1.3). Catalysed by dihydrofolate reductase: dfrA.
Folate => Tetrahydrofolate. Tetrahydrofolate + 2 NAD+ <=> Folate + 2 NADH + 2 H+ (R00937, EC 1.5.1.3). Catalysed by dihydrofolate reductase: dfrA.
Tetrahydrofolate <=> THF-L-glutamate. ATP + Tetrahydrofolate + L-Glutamate <=> ADP + Orthophosphate + THF-L-glutamate (R00942, EC 6.3.2.17). Catalysed by dihydrofolate synthase / folylpolyglutamate synthase: folC.
Folate => Tetrahydrofolate. Tetrahydrofolate + 2 NADP+ <=> Folate + 2 NADPH + 2 H+ (R00940, EC 1.5.1.3). Catalysed by dihydrofolate reductase: dfrA.
Dihydrofolate <=> Folate. Dihydrofolate + NADP+ <=> Folate + NADPH + H+ (R02236, EC 1.5.1.3). Catalysed by dihydrofolate reductase: dfrA.
4-Amino-5-hydroxymethyl-2-methylpyrimidine => 4-Amino-2-methyl-5-(phosphooxymethyl)pyrimidine. ATP + 4-Amino-5-hydroxymethyl-2-methylpyrimidine <=> ADP + 4-Amino-2-methyl-5-(phosphooxymethyl)pyrimidine (R03471, EC 2.7.1.49). Catalysed by hydroxymethylpyrimidine/phosphomethylpyrimidine kinase: thiD.
Pyridoxal <=> Pyridoxal phosphate. ATP + Pyridoxal <=> ADP + Pyridoxal phosphate (R00174, EC 2.7.1.35). Catalysed by pyridoxine kinase: FI9785_700.
L-Methionine => S-Adenosyl-L-methionine. Orthophosphate + Diphosphate + S-Adenosyl-L-methionine <=> ATP + L-Methionine + H2O (R00177, EC 2.5.1.6). Catalysed by S-adenosylmethionine synthetase: metK (FI9785_519).
Nicotinate => Nicotinate D-ribonucleotide. Nicotinate D-ribonucleotide + Diphosphate + ADP + Orthophosphate <=> Nicotinate + 5-Phospho-alpha-D-ribose 1-diphosphate + ATP + H2O + H+ (R01724, EC 6.3.4.21). Catalysed by nicotinate phosphoribosyltransferase: pncB (FI9785_1488), nadC (FI9785_1520).
Pyridoxine <=> Pyridoxine phosphate. ATP + Pyridoxine <=> ADP + Pyridoxine phosphate (R01909, EC 2.7.1.35). Catalysed by pyridoxine kinase: FI9785_700.
L-Cysteine => [Enzyme]-S-sulfanylcysteine. [Enzyme]-cysteine + L-Cysteine <=> [Enzyme]-S-sulfanylcysteine + L-Alanine (R07460, EC 2.8.1.7). Catalysed by cysteine desulfurase: nifS (FI9785_1220), FI9785_1254.
7,8-Dihydrobiopterin => Tetrahydrobiopterin. Tetrahydrobiopterin + NADP+ <=> 7,8-Dihydrobiopterin + NADPH + H+ (R11765, EC 1.5.1.3). Catalysed by dihydrofolate reductase: dfrA.
THF-polyglutamate <=> THF-polyglutamate. ATP + THF-polyglutamate(n) + L-Glutamate <=> ADP + Orthophosphate + THF-polyglutamate(n+1) (R04241, EC 6.3.2.17). Catalysed by dihydrofolate synthase / folylpolyglutamate synthase: folC.

## Modules complete in this genome
C1-unit interconversion, prokaryotes (M00140)
Coenzyme A biosynthesis, pantothenate => CoA (M00120)
